Path2Models BMID000000140365: D-Glutamine and D-glutamate metabolism
Organism: Bacillus halodurans (strain ATCC BAA-125 / DSM 18197 / FERM 7344 / JCM 9153 / C-125)
7 reactions and 33 genes.
The model assigns no subsystems; reactions are grouped by the KEGG pathway of their KEGG reaction, so a group may be only a fragment of its pathway. Arrows are two-way because the pipeline did not curate directions.

reaction | equation | compartment | EC | gene rule | PMID
L-Glutamine amidohydrolase | H2O + L-glutamine zwitterion <-> NH4(+) + L-glutamate | intracellular | 1.4.1.13, 1.4.7.1, 3.5.1.2, 3.5.1.38, 4.3.3.6, 6.3.5.4, 6.3.5.5 | BH2627 or BH2717 or BH2360 or BH3867 or MetaCyc_GJC5_25_MONOMER or MetaCyc_GJC5_1591_MONOMER or MetaCyc_GJC5_1812_MONOMER or MetaCyc_GJC5_1813_MONOMER or MetaCyc_GJC5_2620_MONOMER or MetaCyc_GJC5_2621_MONOMER or MetaCyc_GJC5_2711_MONOMER or MetaCyc_GJC5_2801_MONOMER or MetaCyc_GJC5_2991_MONOMER or MetaCyc_GJC5_2992_MONOMER | -
L-glutamate:NAD+ oxidoreductase (deaminating) | H2O + NAD(+) + L-glutamate <-> H(+) + NADH(2-) + NH4(+) + 2-oxoglutarate | intracellular | 1.4.1.2, 1.4.1.3, 1.4.1.4 | BH1622 or BH2718 or BH3942 or BH0824 or BH2101 or BH1695 or BH1729 or BH2195 | -
L-Glutamate:NADP+ oxidoreductase (deaminating) | H2O + NADP(+) + L-glutamate <-> H(+) + NH4(+) + 2-oxoglutarate + NADPH | intracellular | 1.4.1.13, 1.4.1.2, 1.4.1.3, 1.4.1.4 | BH0824 or BH2101 or BH1622 or BH1695 or BH1729 or BH2195 or BH2718 or BH3942 or MetaCyc_GJC5_1812_MONOMER or MetaCyc_GJC5_1813_MONOMER or MetaCyc_GJC5_2185_MONOMER or MetaCyc_GJC5_882_MONOMER or MetaCyc_GJC5_1706_MONOMER or MetaCyc_GJC5_2802_MONOMER or MetaCyc_GJC5_4045_MONOMER | -
D-Glutamine amidohydrolase | NH4(+) + D-glutamate <-> D-glutamine + H2O | intracellular | 3.5.1.2, 3.5.1.35, 3.5.1.38 | BH2627 or BH2717 | -
glutamate racemase | L-glutamate <-> D-glutamate | intracellular | 5.1.1.3 | BH3071 or MetaCyc_GJC5_3170_MONOMER | -
UDP-N-acetylmuramoyl-L-alanine:D-glutamate ligase(ADP-forming) | H(+) + ADP + phosphate + UDP-N-acetylmuramoyl-L-alanyl-D-glutamate(4-) <-> UDP-N-acetylmuramoyl-L-alaninate(3-) + ATP + D-glutamate | intracellular | 6.3.2.9 | BH2567 or MetaCyc_GJC5_2651_MONOMER | -
UDP-N-acetylmuramate:L-alanine ligase (ADP-forming) | H(+) + UDP-N-acetylmuramoyl-L-alaninate(3-) + ADP + phosphate <-> ATP + L-alanine zwitterion + UDP-N-acetyl-alpha-D-muramate | intracellular | 6.3.2.8 | BH3248 or MetaCyc_GJC5_3347_MONOMER | -

Genes: BH1622, BH2718, BH3942, BH0824, BH2101, BH1695, BH1729, BH2195, MetaCyc_GJC5_1812_MONOMER, MetaCyc_GJC5_1813_MONOMER, MetaCyc_GJC5_2185_MONOMER, MetaCyc_GJC5_882_MONOMER, MetaCyc_GJC5_1706_MONOMER, MetaCyc_GJC5_2802_MONOMER, MetaCyc_GJC5_4045_MONOMER, BH2627, BH2717, BH2360, BH3867, MetaCyc_GJC5_25_MONOMER, MetaCyc_GJC5_1591_MONOMER, MetaCyc_GJC5_2620_MONOMER, MetaCyc_GJC5_2621_MONOMER, MetaCyc_GJC5_2711_MONOMER, MetaCyc_GJC5_2801_MONOMER, MetaCyc_GJC5_2991_MONOMER, MetaCyc_GJC5_2992_MONOMER, BH3248, MetaCyc_GJC5_3347_MONOMER, BH2567, MetaCyc_GJC5_2651_MONOMER, BH3071, MetaCyc_GJC5_3170_MONOMER